One subsystem of 84110.0 (lanl/friendlyNets), a genome-scale metabolic model of Slackia heliotrinireducens: 12 reactions and 8 genes.
The model file names no subsystems; reactions are grouped by the subsystem or pathway that their identifiers have in BiGG, VMH, KEGG or MetaCyc, so a group may be only a fragment of its pathway.

1. GTP 8,9-hydrolase, EC 3.5.4.16
   H2O + GTP => Formamidopyrimidine nucleoside triphosphate  (cytosol)
   Genes: VEH02859.1 or VEH02099.1

2. formamidopyrimidine nucleoside triphosphate amidohydrolase, EC 3.5.4.16
   Formamidopyrimidine nucleoside triphosphate + H2O <=> 2,5-Diaminopyrimidine nucleoside triphosphate + Formate + H+  (cytosol)
   Genes: VEH02859.1 or VEH02099.1

3. 2,5-Diaminopyrimidine nucleoside triphosphate mutase, EC 3.5.4.16
   2,5-Diaminopyrimidine nucleoside triphosphate <=> 2,5-Diamino-6-(5'-triphosphoryl-3',4'-trihydroxy-2'-oxopentyl)- amino-4-oxopyrimidine  (cytosol)
   Genes: VEH02859.1 or VEH02099.1

4. 2-Amino-4-hydroxy-6-(erythro-1,2,3-trihydroxypropyl) dihydropteridine triphosphate hydrolase, EC 3.5.4.16
   2,5-Diamino-6-(5'-triphosphoryl-3',4'-trihydroxy-2'-oxopentyl)- amino-4-oxopyrimidine => 7,8-Dihydroneopterin 3'-triphosphate + H2O  (cytosol)
   Genes: VEG99967.1 or VEH02859.1 or VEH02099.1

5. 2-Amino-4-hydroxy-6-(erythro-1,2,3-trihydroxypropyl) dihydropteridine triphosphate phosphohydrolase (alkaline optimum), EC 3.1.3.1
   3 H2O + 7,8-Dihydroneopterin 3'-triphosphate => 3 Phosphate + 3 H+ + Dihydroneopterin  (cytosol)
   Genes: VEH03285.1

6. 2-amino-4-hydroxy-6-(D-erythro-1,2,3-trihydroxypropyl)-7,8-dihydropteridine glycolaldehyde-lyase, EC 4.1.2.25
   Dihydroneopterin <=> Glycolaldehyde + 6-hydroxymethyl dihydropterin  (cytosol)
   Genes: VEH03283.1

7. ATP:2-amino-4-hydroxy-6-hydroxymethyl-7,8-dihydropteridine 6'-pyrophosphotransferase, EC 2.7.6.3
   ATP + 6-hydroxymethyl dihydropterin => AMP + H+ + 2-Amino-4-hydroxy-6-hydroxymethyl-7-8-dihydropteridinediphosphate  (cytosol)
   Genes: VEG98709.1

8. 2-amino-4-hydroxy-6-hydroxymethyl-7,8-dihydropteridine-diphosphate:4-aminobenzoate 2-amino-4-hydroxydihydropteridine-6-methenyltransferase, EC 2.5.1.15
   ABEE + 2-Amino-4-hydroxy-6-hydroxymethyl-7-8-dihydropteridinediphosphate => PPi + H+ + Dihydropteroate  (cytosol)
   Genes: VEG98709.1 or VEG98709.1

9. 2-amino-4-hydroxy-6-hydroxymethyl-7,8-dihydropteridine:4-aminobenzoate 2-amino-4-hydroxydihydropteridine-6-methenyltransferase, EC 2.5.1.15
   ABEE + 6-hydroxymethyl dihydropterin <=> H2O + Dihydropteroate  (cytosol)
   Genes: VEG98709.1 or VEG98709.1

10. 7,8-dihydropteroate:L-glutamate ligase (ADP-forming), EC 6.3.2.12, 6.3.2.17
   ATP + L-Glutamate + Dihydropteroate => Dihydrofolate + ADP + Phosphate + H+  (cytosol)
   Genes: VEG99552.1 and VEG99552.1

11. Tetrahydrofolate:L-glutamate gamma-ligase (ADP-forming), EC 6.3.2.17
   ATP + L-Glutamate + Tetrahydrofolate => THF-L-glutamate + ADP + Phosphate + H+  (cytosol)
   Genes: VEG99552.1

12. 7-aminomethyl-7-carbaguanine:NADP+ oxidoreductase, EC 1.7.1.13
   Base Q + 2 NADP <=> 7-Cyano-7-deazaguanine + 2 NADPH + 3 H+  (cytosol)
   Genes: VEH02403.1

Subsystem: Folate biosynthesis